Others in Sarcina nov ERR2221381
Subsystem of AGORA2 Sarcina nov ERR2221381, a genome-scale metabolic model of Sarcina nov ERR2221381, version 2.01. It holds 3 reactions and 3 genes.

1. NG,NG-Dimethyl-L-arginine dimethylamidohydrolase, EC 3.5.3.18
   NG,NG-Dimethyl-L-arginine + H2O ⇌ L-citrulline + Dimethylamine  (cytosol)
   Genes: ERR2221381.contigs.RAST.CDS.753
   MetaNetX MNXR7023

2. NADPH protein-disulfide oxidoreductase
   NADP+ + Protein dithiol ⇌ H+ + NADPH + Protein disulfide  (cytosol)
   Genes: ERR2221381.contigs.RAST.CDS.1126
   MetaNetX MNXR7442

3. Peptide-methionine thioredoxin-disulfide S-oxidoreductase
   H2O + Peptide-L-methionine + Oxidized thioredoxin ⇌ Peptide-L-methionine (R)-S-oxide + Reduced thioredoxin  (cytosol)
   Genes: ERR2221381.contigs.RAST.CDS.2906
   MetaNetX MNXR85179